4-aminobutanoate degradation V in an organism that the file does not name
Subsystem of halo_metacyc_kegg (Halo-GEM), a genome-scale metabolic model of an organism that the file does not name. It holds 3 reactions and 7 genes.

1. acetate CoA-transferase (R11-RXN), EC 2.8.3.1, 2.8.3.8
   acetate + butanoyl-CoA <-> acetyl-CoA + butanoate  (system)
   Genes: TD01GL001910 or TD01GL000277 or TD01GL000278

2. 4-aminobutyrate transaminase;gamma-aminobutyrate transaminase;4-aminobutyrate aminotransferase (GABATRANSAM-RXN), EC 2.6.1.19
   2-oxoglutarate + 4-aminobutanoate <-> L-glutamate + succinate semialdehyde  (system)
   Genes: TD01GL003369 or TD01GL003508

3. glutamate dehydrogenase (NAD-dependent);NAD-dependent glutamate dehydrogenase (GLUTAMATE-DEHYDROGENASE-RXN), EC 1.4.1.2
   L-glutamate + NAD+ + H2O -> 2-oxoglutarate + ammonium + NADH + H+  (system)
   Genes: TD01GL000864 or TD01GL001119